# Metabolic pathways - Candidatus Profftia lariciata (part 2 of 3)
KEGG pathway plar01100
Organism: Candidatus Profftia lariciata (Prokaryotes > Bacteria > Enterobacteria > Profftia)
Derived from the reference map by orthology, which does not show that the pathway is active here.

Pentose phosphate pathway (Pentose phosphate cycle) (module M00004, partly present)
(7) Sedoheptulose 7-phosphate + D-Glyceraldehyde 3-phosphate <=> D-Erythrose 4-phosphate + D-Fructose 6-phosphate (R08575, EC 2.2.1.2). Catalysed by transaldolase: talB (GII40_00522).
(8) D-Erythrose 4-phosphate + D-Xylulose 5-phosphate <=> D-Fructose 6-phosphate + D-Glyceraldehyde 3-phosphate. D-Fructose 6-phosphate + D-Glyceraldehyde 3-phosphate <=> D-Erythrose 4-phosphate + D-Xylulose 5-phosphate (R01067, EC 2.2.1.1). Catalysed by transketolase: tktA.
(9) D-Fructose 6-phosphate <=> alpha-D-Glucose 6-phosphate. alpha-D-Glucose 6-phosphate <=> D-Fructose 6-phosphate (R13199, EC 5.3.1.9). Catalysed by glucose-6-phosphate isomerase: pgi (GII40_00625).
(10) alpha-D-Glucose 6-phosphate <=> beta-D-Glucose 6-phosphate (R02739, EC 5.3.1.9). Catalysed by glucose-6-phosphate isomerase: pgi.

KDO2-lipid A biosynthesis, Raetz pathway, LpxL-LpxM type (module M00060, partly present)
(1) UDP-N-acetyl-alpha-D-glucosamine <=> UDP-3-O-(3-hydroxytetradecanoyl)-N-acetylglucosamine. (3R)-3-Hydroxytetradecanoyl-[acyl-carrier protein] + UDP-N-acetyl-alpha-D-glucosamine <=> Acyl-carrier protein + UDP-3-O-(3-hydroxytetradecanoyl)-N-acetylglucosamine (R04567, EC 2.3.1.129). Catalysed by UDP-N-acetylglucosamine acyltransferase: lpxA (GII40_00353).
(2) UDP-3-O-(3-hydroxytetradecanoyl)-N-acetylglucosamine <=> UDP-3-O-(3-hydroxytetradecanoyl)-D-glucosamine. UDP-3-O-(3-hydroxytetradecanoyl)-N-acetylglucosamine + H2O <=> UDP-3-O-(3-hydroxytetradecanoyl)-D-glucosamine + Acetate (R04587, EC 3.5.1.108). Catalysed by UDP-3-O-[3-hydroxymyristoyl] N-acetylglucosamine deacetylase: lpxC (GII40_00180).
(3) UDP-3-O-(3-hydroxytetradecanoyl)-D-glucosamine <=> UDP-2,3-bis(3-hydroxytetradecanoyl)glucosamine. UDP-3-O-(3-hydroxytetradecanoyl)-D-glucosamine + (3R)-3-Hydroxytetradecanoyl-[acyl-carrier protein] <=> UDP-2,3-bis(3-hydroxytetradecanoyl)glucosamine + Acyl-carrier protein (R04550, EC 2.3.1.191). Catalysed by UDP-3-O-[3-hydroxymyristoyl] glucosamine N-acyltransferase: lpxD (GII40_00355).
(4) UDP-2,3-bis(3-hydroxytetradecanoyl)glucosamine <=> Lipid X. UDP-2,3-bis(3-hydroxytetradecanoyl)glucosamine + H2O <=> UMP + Lipid X (R04549, EC 3.6.1.54). Catalysed by UDP-2,3-diacylglucosamine hydrolase: lpxH (GII40_00245).
(5) UDP-2,3-bis(3-hydroxytetradecanoyl)glucosamine + Lipid X <=> Lipid A disaccharide. UDP-2,3-bis(3-hydroxytetradecanoyl)glucosamine + Lipid X <=> UDP + Lipid A disaccharide (R04606, EC 2.4.1.182). Catalysed by lipid-A-disaccharide synthase: lpxB (GII40_00352).
(6) Lipid A disaccharide <=> 2,3,2'3'-Tetrakis(3-hydroxytetradecanoyl)-D-glucosaminyl-1,6-beta-D-glucosamine 1,4'-bisphosphate. ATP + Lipid A disaccharide <=> ADP + 2,3,2'3'-Tetrakis(3-hydroxytetradecanoyl)-D-glucosaminyl-1,6-beta-D-glucosamine 1,4'-bisphosphate (R04657, EC 2.7.1.130). Catalysed by tetraacyldisaccharide 4'-kinase: lpxK (GII40_00260).
(7) 2,3,2'3'-Tetrakis(3-hydroxytetradecanoyl)-D-glucosaminyl-1,6-beta-D-glucosamine 1,4'-bisphosphate <=> 3-Deoxy-D-manno-octulosonyl-lipid IV(A). 2,3,2'3'-Tetrakis(3-hydroxytetradecanoyl)-D-glucosaminyl-1,6-beta-D-glucosamine 1,4'-bisphosphate + CMP-3-deoxy-D-manno-octulosonate <=> 3-Deoxy-D-manno-octulosonyl-lipid IV(A) + CMP (R04658, EC 2.4.99.12). Catalysed by 3-deoxy-D-manno-octulosonic-acid transferase: waaA (GII40_00126).
(8) 3-Deoxy-D-manno-octulosonyl-lipid IV(A) <=> KDO2-lipid IVA. 3-Deoxy-D-manno-octulosonyl-lipid IV(A) + CMP-3-deoxy-D-manno-octulosonate <=> KDO2-lipid IVA + CMP (R05074, EC 2.4.99.13). Catalysed by 3-deoxy-D-manno-octulosonic-acid transferase: waaA.
(9) KDO2-lipid IVA <=> Lauroyl-KDO2-lipid IV(A). Dodecanoyl-[acyl-carrier protein] + KDO2-lipid IVA <=> Lauroyl-KDO2-lipid IV(A) + Acyl-carrier protein (R05146, EC 2.3.1.241). Catalysed by Kdo2-lipid IVA lauroyltransferase/acyltransferase: lpxL (GII40_00119).
(10) Lauroyl-KDO2-lipid IV(A) <=> KDO2-lipid A. Reaction R05075. No gene is listed for this step.

Glycolysis (Embden-Meyerhof pathway), glucose => pyruvate (module M00001, partly present)
(1) alpha-D-Glucose <=> alpha-D-Glucose 6-phosphate. Reaction R01786 or R02189 or R09085. No gene is listed for this step.
(2) alpha-D-Glucose 6-phosphate <=> D-Fructose 6-phosphate. Reaction R13199 (pgi), as in step 9 of module M00004.
(3) D-Fructose 6-phosphate <=> D-Fructose 1,6-bisphosphate. ATP + D-Fructose 6-phosphate <=> ADP + D-Fructose 1,6-bisphosphate (R00756, EC 2.7.1.11). Catalysed by 6-phosphofructokinase 1: pfkA (GII40_00102).
(4) D-Fructose 1,6-bisphosphate <=> Glycerone phosphate + D-Glyceraldehyde 3-phosphate (R01068, EC 4.1.2.13). Catalysed by fructose-bisphosphate aldolase, class II: fbaA (GII40_00383).
(5) Glycerone phosphate <=> D-Glyceraldehyde 3-phosphate. Reaction R01015 (tpiA), as in step 1 of module M00002.
(6) D-Glyceraldehyde 3-phosphate <=> 3-Phospho-D-glyceroyl phosphate. Reaction R01061 (gapA), as in step 2 of module M00002.
(7) 3-Phospho-D-glyceroyl phosphate <=> 3-Phospho-D-glycerate. Reaction R01512 (pgk), as in step 3 of module M00002.
(8) 3-Phospho-D-glycerate <=> 2-Phospho-D-glycerate. Reaction R01518 (gpmI), as in step 4 of module M00002.
(9) 2-Phospho-D-glycerate <=> Phosphoenolpyruvate. Reaction R00658 (eno), as in step 5 of module M00002.
(10) Phosphoenolpyruvate <=> Pyruvate. Reaction R00200 (pykF), as in step 6 of module M00002.

Ubiquinone biosynthesis, prokaryotes, chorismate (+ polyprenyl-PP) => ubiquinol (module M00117, partly present)
(1) Chorismate <=> 4-Hydroxybenzoate. Reaction R01302. No gene is listed for this step.
(2) 4-Hydroxybenzoate + all-trans-Polyprenyl diphosphate <=> 4-Hydroxy-3-polyprenylbenzoate. all-trans-Polyprenyl diphosphate + 4-Hydroxybenzoate <=> 4-Hydroxy-3-polyprenylbenzoate + Diphosphate (R05000, EC 2.5.1.39). Catalysed by 4-hydroxybenzoate polyprenyltransferase: ubiA (GII40_00372).
(3) 4-Hydroxy-3-polyprenylbenzoate <=> 2-Polyprenylphenol. 2-Polyprenylphenol + CO2 <=> 4-Hydroxy-3-polyprenylbenzoate (R04985, EC 4.1.1.98). Catalysed by 4-hydroxy-3-polyprenylbenzoate decarboxylase: ubiD (GII40_00256); flavin prenyltransferase: ubiX (GII40_00564).
(4) 2-Polyprenylphenol <=> 2-Polyprenyl-6-hydroxyphenol. 2-Polyprenylphenol + NADPH + H+ + Oxygen <=> 2-Polyprenyl-6-hydroxyphenol + NADP+ + H2O (R08768, EC 1.14.13.240). Catalysed by 2-polyprenylphenol 6-hydroxylase: ubiI (GII40_00193).
(5) 2-Polyprenyl-6-hydroxyphenol <=> 2-Polyprenyl-6-methoxyphenol. 2-Polyprenyl-6-hydroxyphenol + S-Adenosyl-L-methionine <=> 2-Polyprenyl-6-methoxyphenol + S-Adenosyl-L-homocysteine (R08769, EC 2.1.1.222). Catalysed by 2-polyprenyl-6-hydroxyphenyl methylase / 3-demethylubiquinone-9 3-methyltransferase: ubiG (GII40_00070).
(6) 2-Polyprenyl-6-methoxyphenol <=> 2-Methoxy-6-all-trans-polyprenyl-1,4-benzoquinol. 2-Polyprenyl-6-methoxyphenol + Oxygen <=> 2-Methoxy-6-all-trans-polyprenyl-1,4-benzoquinol + H2O (R12658, EC 1.14.13.-). Catalysed by 2-octaprenyl-6-methoxyphenol hydroxylase: ubiH (GII40_00194).
(7) 2-Methoxy-6-all-trans-polyprenyl-1,4-benzoquinol <=> 5-Methoxy-2-methyl-3-(all-trans-polyprenyl)benzene-1,4-diol. S-Adenosyl-L-methionine + 2-Methoxy-6-all-trans-polyprenyl-1,4-benzoquinol <=> S-Adenosyl-L-homocysteine + 5-Methoxy-2-methyl-3-(all-trans-polyprenyl)benzene-1,4-diol (R09737, EC 2.1.1.201). Catalysed by demethylmenaquinone methyltransferase / 2-methoxy-6-polyprenyl-1,4-benzoquinol methylase: ubiE (GII40_00623).
(8) 5-Methoxy-2-methyl-3-(all-trans-polyprenyl)benzene-1,4-diol <=> 3-Demethylubiquinol. 5-Methoxy-2-methyl-3-(all-trans-polyprenyl)benzene-1,4-diol + Reduced acceptor + Oxygen <=> 3-Demethylubiquinol + Acceptor + H2O (R12067, EC 1.14.99.60). Catalysed by 3-demethoxyubiquinol 3-hydroxylase: ubiF (GII40_00284).
(9) 3-Demethylubiquinol <=> Ubiquinol. S-Adenosyl-L-methionine + 3-Demethylubiquinol <=> S-Adenosyl-L-homocysteine + Ubiquinol (R12657, EC 2.1.1.64). Catalysed by 2-polyprenyl-6-hydroxyphenyl methylase / 3-demethylubiquinone-9 3-methyltransferase: ubiG.

C5 isoprenoid biosynthesis, non-mevalonate pathway (module M00096, partly present)
(1) D-Glyceraldehyde 3-phosphate + Pyruvate <=> 1-Deoxy-D-xylulose 5-phosphate. Pyruvate + D-Glyceraldehyde 3-phosphate <=> 1-Deoxy-D-xylulose 5-phosphate + CO2 (R05636, EC 2.2.1.7). Catalysed by 1-deoxy-D-xylulose-5-phosphate synthase: dxs (GII40_00552).
(2) 1-Deoxy-D-xylulose 5-phosphate <=> 2-C-Methyl-D-erythritol 4-phosphate. 2-C-Methyl-D-erythritol 4-phosphate + NADP+ <=> 1-Deoxy-D-xylulose 5-phosphate + NADPH + H+ (R05688, EC 1.1.1.267). Catalysed by 1-deoxy-D-xylulose-5-phosphate reductoisomerase: dxr (GII40_00360).
(3) 2-C-Methyl-D-erythritol 4-phosphate <=> 4-(Cytidine 5'-diphospho)-2-C-methyl-D-erythritol. 2-C-Methyl-D-erythritol 4-phosphate + CTP <=> 4-(Cytidine 5'-diphospho)-2-C-methyl-D-erythritol + Diphosphate (R05633, EC 2.7.7.60). Catalysed by 2-C-methyl-D-erythritol 4-phosphate cytidylyltransferase: ispD (GII40_00294).
(4) 4-(Cytidine 5'-diphospho)-2-C-methyl-D-erythritol <=> 2-Phospho-4-(cytidine 5'-diphospho)-2-C-methyl-D-erythritol. 4-(Cytidine 5'-diphospho)-2-C-methyl-D-erythritol + ATP <=> 2-Phospho-4-(cytidine 5'-diphospho)-2-C-methyl-D-erythritol + ADP (R05634, EC 2.7.1.148). Catalysed by 4-diphosphocytidyl-2-C-methyl-D-erythritol kinase: ispE (GII40_00592).
(5) 2-Phospho-4-(cytidine 5'-diphospho)-2-C-methyl-D-erythritol <=> 2-C-Methyl-D-erythritol 2,4-cyclodiphosphate. 2-Phospho-4-(cytidine 5'-diphospho)-2-C-methyl-D-erythritol <=> 2-C-Methyl-D-erythritol 2,4-cyclodiphosphate + CMP (R05637, EC 4.6.1.12). Catalysed by 2-C-methyl-D-erythritol 2,4-cyclodiphosphate synthase: ispF (GII40_00293).
(6) 2-C-Methyl-D-erythritol 2,4-cyclodiphosphate <=> 1-Hydroxy-2-methyl-2-butenyl 4-diphosphate. 2-C-Methyl-D-erythritol 2,4-cyclodiphosphate + 2 Reduced ferredoxin <=> 1-Hydroxy-2-methyl-2-butenyl 4-diphosphate + H2O + 2 Oxidized ferredoxin (R08689, EC 1.17.7.1). Catalysed by (E)-4-hydroxy-3-methylbut-2-enyl-diphosphate synthase: ispG (GII40_00574). Alternatively: 1-Hydroxy-2-methyl-2-butenyl 4-diphosphate + H2O + Oxidized flavodoxin <=> 2-C-Methyl-D-erythritol 2,4-cyclodiphosphate + Reduced flavodoxin (R10859, EC 1.17.7.3). Catalysed by (E)-4-hydroxy-3-methylbut-2-enyl-diphosphate synthase: ispG.
(7) 1-Hydroxy-2-methyl-2-butenyl 4-diphosphate <=> Isopentenyl diphosphate. 1-Hydroxy-2-methyl-2-butenyl 4-diphosphate + 2 Reduced ferredoxin + 2 H+ <=> Isopentenyl diphosphate + 2 Oxidized ferredoxin + H2O (R05884, EC 1.17.7.4). Catalysed by 4-hydroxy-3-methylbut-2-en-1-yl diphosphate reductase: ispH (GII40_00586).
(8) Isopentenyl diphosphate <=> Dimethylallyl diphosphate. Reaction R01123. No gene is listed for this step.

Pimeloyl-ACP biosynthesis, BioC-BioH pathway, malonyl-ACP => pimeloyl-ACP (module M00572, partly present)
(1) Malonyl-[acyl-carrier protein] <=> Malonyl-[acp] methyl ester. Reaction R09543. No gene is listed for this step.
(2) Malonyl-[acp] methyl ester <=> 3-Ketoglutaryl-[acp] methyl ester. Malonyl-[acp] methyl ester + Malonyl-[acyl-carrier protein] <=> 3-Ketoglutaryl-[acp] methyl ester + CO2 + Acyl-carrier protein (R10115, EC 2.3.1.41). Catalysed by 3-oxoacyl-[acyl-carrier-protein] synthase I: fabB.
(3) 3-Ketoglutaryl-[acp] methyl ester <=> 3-Hydroxyglutaryl-[acp] methyl ester. 3-Ketoglutaryl-[acp] methyl ester + NADPH + H+ <=> 3-Hydroxyglutaryl-[acp] methyl ester + NADP+ (R10116, EC 1.1.1.100). Catalysed by 3-oxoacyl-[acyl-carrier protein] reductase: fabG.
(4) 3-Hydroxyglutaryl-[acp] methyl ester <=> Enoylglutaryl-[acp] methyl ester. 3-Hydroxyglutaryl-[acp] methyl ester <=> Enoylglutaryl-[acp] methyl ester + H2O (R10117, EC 4.2.1.59). Catalysed by 3-hydroxyacyl-[acyl-carrier-protein] dehydratase: fabZ.
(5) Enoylglutaryl-[acp] methyl ester <=> Glutaryl-[acp] methyl ester. Enoylglutaryl-[acp] methyl ester + NADPH + H+ <=> Glutaryl-[acp] methyl ester + NADP+ (R10118, EC 1.3.1.10). Catalysed by enoyl-[acyl-carrier protein] reductase I: fabI.
(6) Glutaryl-[acp] methyl ester <=> 3-Ketopimeloyl-[acp] methyl ester. Glutaryl-[acp] methyl ester + Malonyl-[acyl-carrier protein] <=> 3-Ketopimeloyl-[acp] methyl ester + CO2 + Acyl-carrier protein (R10119, EC 2.3.1.41). Catalysed by 3-oxoacyl-[acyl-carrier-protein] synthase I: fabB.
(7) 3-Ketopimeloyl-[acp] methyl ester <=> 3-Hydroxypimeloyl-[acp] methyl ester. 3-Ketopimeloyl-[acp] methyl ester + NADPH + H+ <=> 3-Hydroxypimeloyl-[acp] methyl ester + NADP+ (R10120, EC 1.1.1.100). Catalysed by 3-oxoacyl-[acyl-carrier protein] reductase: fabG.
(8) 3-Hydroxypimeloyl-[acp] methyl ester <=> Enoylpimeloyl-[acp] methyl ester. 3-Hydroxypimeloyl-[acp] methyl ester <=> Enoylpimeloyl-[acp] methyl ester + H2O (R10121, EC 4.2.1.59). Catalysed by 3-hydroxyacyl-[acyl-carrier-protein] dehydratase: fabZ.
(9) Enoylpimeloyl-[acp] methyl ester <=> Pimeloyl-[acyl-carrier protein] methyl ester. Enoylpimeloyl-[acp] methyl ester + NADPH + H+ <=> Pimeloyl-[acyl-carrier protein] methyl ester + NADP+ (R10122, EC 1.3.1.10). Catalysed by enoyl-[acyl-carrier protein] reductase I: fabI.
(10) Pimeloyl-[acyl-carrier protein] methyl ester <=> Pimeloyl-[acyl-carrier protein]. Reaction R09725. No gene is listed for this step.

ADP-LDmanHep biosynthesis, sedoheptulose-7P => ADP-LDmanHep (module M00064, partly present)
(1) Sedoheptulose 7-phosphate <=> D-glycero-beta-D-manno-Heptose 7-phosphate (R05645, EC 5.3.1.28). Catalysed by D-sedoheptulose 7-phosphate isomerase: gmhA (GII40_00117).
(2) D-glycero-beta-D-manno-Heptose 7-phosphate <=> D-glycero-beta-D-manno-Heptose 1,7-bisphosphate. ATP + D-glycero-beta-D-manno-Heptose 7-phosphate <=> ADP + D-glycero-beta-D-manno-Heptose 1,7-bisphosphate (R05646, EC 2.7.1.167). Catalysed by D-beta-D-heptose 7-phosphate kinase / D-beta-D-heptose 1-phosphate adenosyltransferase: hldE (GII40_00118).
(3) D-glycero-beta-D-manno-Heptose 1,7-bisphosphate <=> D-glycero-beta-D-manno-Heptose 1-phosphate. Reaction R05647. No gene is listed for this step.
(4) D-glycero-beta-D-manno-Heptose 1-phosphate <=> ADP-D-glycero-beta-D-manno-heptose. ATP + D-glycero-beta-D-manno-Heptose 1-phosphate <=> Diphosphate + ADP-D-glycero-beta-D-manno-heptose (R05644, EC 2.7.7.70). Catalysed by D-beta-D-heptose 7-phosphate kinase / D-beta-D-heptose 1-phosphate adenosyltransferase: hldE.
(5) ADP-D-glycero-beta-D-manno-heptose <=> ADP-L-glycero-beta-D-manno-heptose (R05176, EC 5.1.3.20). Catalysed by ADP-L-glycero-D-manno-heptose 6-epimerase: hldD (GII40_00274).

PreQ1 biosynthesis, GTP => 7-Aminomethyl-7-deazaguanine (module M00988, partly present)
(1) GTP <=> Formamidopyrimidine nucleoside triphosphate. Reaction R00428. No gene is listed for this step.
(2) Formamidopyrimidine nucleoside triphosphate <=> 2,5-Diaminopyrimidine nucleoside triphosphate. Reaction R05046. No gene is listed for this step.
(3) 2,5-Diaminopyrimidine nucleoside triphosphate <=> 2,5-Diamino-6-(5'-triphosphoryl-3',4'-trihydroxy-2'-oxopentyl)-amino-4-oxopyrimidine. Reaction R05048. No gene is listed for this step.
(4) 2,5-Diamino-6-(5'-triphosphoryl-3',4'-trihydroxy-2'-oxopentyl)-amino-4-oxopyrimidine <=> 7,8-Dihydroneopterin 3'-triphosphate. Reaction R04639. No gene is listed for this step.
(5) 7,8-Dihydroneopterin 3'-triphosphate <=> 6-Carboxy-5,6,7,8-tetrahydropterin. 7,8-Dihydroneopterin 3'-triphosphate + H2O <=> 6-Carboxy-5,6,7,8-tetrahydropterin + Acetaldehyde + Triphosphate (R09959, EC 4.1.2.50). Catalysed by 6-pyruvoyltetrahydropterin/6-carboxytetrahydropterin synthase: queD (GII40_00302).
(6) 6-Carboxy-5,6,7,8-tetrahydropterin <=> 7-Carboxy-7-carbaguanine. 6-Carboxy-5,6,7,8-tetrahydropterin <=> 7-Carboxy-7-carbaguanine + Ammonia (R10002, EC 4.3.99.3). Catalysed by 7-carboxy-7-deazaguanine synthase: queE (GII40_00077).
(7) 7-Carboxy-7-carbaguanine <=> 7-Cyano-7-carbaguanine. 2 ATP + Ammonia + 7-Carboxy-7-carbaguanine <=> 2 AMP + 2 Diphosphate + 7-Cyano-7-carbaguanine (R09978, EC 6.3.4.20). Catalysed by 7-cyano-7-deazaguanine synthase: queC (GII40_00596).
(8) 7-Cyano-7-carbaguanine <=> 7-Aminomethyl-7-carbaguanine. 7-Aminomethyl-7-carbaguanine + 2 NADP+ <=> 7-Cyano-7-carbaguanine + 2 NADPH + 2 H+ (R07605, EC 1.7.1.13). Catalysed by 7-cyano-7-deazaguanine reductase: queF (GII40_00541).

CMP-KDO biosynthesis, ribulose-5P => CMP-KDO (module M00063, partly present)
(1) D-Ribulose 5-phosphate <=> D-Arabinose 5-phosphate. D-Arabinose 5-phosphate <=> D-Ribulose 5-phosphate (R01530, EC 5.3.1.13). Catalysed by arabinose-5-phosphate isomerase: kdsD (GII40_00116).
(2) D-Arabinose 5-phosphate <=> 3-Deoxy-D-manno-octulosonate 8-phosphate. 3-Deoxy-D-manno-octulosonate 8-phosphate + Orthophosphate <=> Phosphoenolpyruvate + D-Arabinose 5-phosphate + H2O (R03254, EC 2.5.1.55). Catalysed by 2-dehydro-3-deoxyphosphooctonate aldolase (KDO 8-P synthase): kdsA (GII40_00088).
(3) 3-Deoxy-D-manno-octulosonate 8-phosphate <=> 3-Deoxy-D-manno-octulosonate. Reaction R03350. No gene is listed for this step.
(4) 3-Deoxy-D-manno-octulosonate <=> CMP-3-deoxy-D-manno-octulosonate. CTP + 3-Deoxy-D-manno-octulosonate <=> Diphosphate + CMP-3-deoxy-D-manno-octulosonate (R03351, EC 2.7.7.38). Catalysed by 3-deoxy-manno-octulosonate cytidylyltransferase (CMP-KDO synthetase): kdsB (GII40_00137).

C1-unit interconversion, prokaryotes (module M00140, partly present)
(1) Tetrahydrofolate <=> 5,10-Methylenetetrahydrofolate. 5,10-Methylenetetrahydrofolate + Glycine + H2O <=> Tetrahydrofolate + L-Serine (R00945, EC 2.1.2.1). Catalysed by glycine hydroxymethyltransferase: glyA (GII40_00021).
(2) 5,10-Methylenetetrahydrofolate <=> 5,10-Methenyltetrahydrofolate. 5,10-Methylenetetrahydrofolate + NADP+ <=> 5,10-Methenyltetrahydrofolate + NADPH (R01220, EC 1.5.1.5). Catalysed by methylenetetrahydrofolate dehydrogenase (NADP+) / methenyltetrahydrofolate cyclohydrolase: folD (GII40_00249).
(3) 5,10-Methenyltetrahydrofolate <=> 10-Formyltetrahydrofolate. 5,10-Methenyltetrahydrofolate + H2O <=> 10-Formyltetrahydrofolate + H+ (R01655, EC 3.5.4.9). Catalysed by methylenetetrahydrofolate dehydrogenase (NADP+) / methenyltetrahydrofolate cyclohydrolase: folD.
(4) 10-Formyltetrahydrofolate <=> Tetrahydrofolate. Reaction R00943. No gene is listed for this step.

Coenzyme A biosynthesis, pantothenate => CoA (module M00120, partly present)
(1) Pantothenate <=> D-4'-Phosphopantothenate. ATP + Pantothenate <=> ADP + D-4'-Phosphopantothenate (R03018, EC 2.7.1.33). Catalysed by type I pantothenate kinase: coaA (GII40_00074).
(2) D-4'-Phosphopantothenate <=> (R)-4'-Phosphopantothenoyl-L-cysteine. Reaction R04230 or R04231. No gene is listed for this step.
(3) (R)-4'-Phosphopantothenoyl-L-cysteine <=> Pantetheine 4'-phosphate. Reaction R03269. No gene is listed for this step.
(4) Pantetheine 4'-phosphate <=> Dephospho-CoA. ATP + Pantetheine 4'-phosphate <=> Diphosphate + Dephospho-CoA (R03035, EC 2.7.7.3). Catalysed by pantetheine-phosphate adenylyltransferase: coaD (GII40_00127).
(5) Dephospho-CoA <=> CoA. ATP + Dephospho-CoA <=> ADP + CoA (R00130, EC 2.7.1.24). Catalysed by dephospho-CoA kinase: coaE (GII40_00182).

C10-C20 isoprenoid biosynthesis, bacteria (module M00364, partly present)
(1) Dimethylallyl diphosphate + Isopentenyl diphosphate <=> Geranyl diphosphate. Dimethylallyl diphosphate + Isopentenyl diphosphate <=> Diphosphate + Geranyl diphosphate (R01658, EC 2.5.1.1). Catalysed by farnesyl diphosphate synthase: ispA (GII40_00551).
(2) Geranyl diphosphate + Isopentenyl diphosphate <=> trans,trans-Farnesyl diphosphate. Geranyl diphosphate + Isopentenyl diphosphate <=> Diphosphate + trans,trans-Farnesyl diphosphate (R02003, EC 2.5.1.10). Catalysed by farnesyl diphosphate synthase: ispA.
(3) trans,trans-Farnesyl diphosphate + Isopentenyl diphosphate <=> Geranylgeranyl diphosphate. Reaction R02061. No gene is listed for this step.

UDP-Glc biosynthesis, Glc => UDP-Glc (module M00549, partly present)
(1) alpha-D-Glucose <=> alpha-D-Glucose 6-phosphate. Reaction R01786 or R02189. No gene is listed for this step.
(2) alpha-D-Glucose 6-phosphate <=> D-Glucose 1-phosphate. D-Glucose 1-phosphate <=> alpha-D-Glucose 6-phosphate (R00959, EC 5.4.2.2). Catalysed by phosphoglucomutase: pgm (GII40_00452).
(3) D-Glucose 1-phosphate <=> UDP-glucose. UTP + D-Glucose 1-phosphate <=> Diphosphate + UDP-glucose (R00289, EC 2.7.7.9). Catalysed by UTP--glucose-1-phosphate uridylyltransferase: galU (GII40_00314).

Further reactions
  D-Erythrose 4-phosphate + Glycerone phosphate <=> Sedoheptulose 1,7-bisphosphate. Sedoheptulose 1,7-bisphosphate <=> Glycerone phosphate + D-Erythrose 4-phosphate (R01829, EC 4.1.2.13). Catalysed by fructose-bisphosphate aldolase, class II: fbaA.
  L-Methionine <=> S-Adenosyl-L-methionine. Orthophosphate + Diphosphate + S-Adenosyl-L-methionine <=> ATP + L-Methionine + H2O (R00177, EC 2.5.1.6). Catalysed by S-adenosylmethionine synthetase: metK (GII40_00087).
  1-(5'-Phosphoribosyl)-5-amino-4-(N-succinocarboxamide)-imidazole <=> 1-(5'-Phosphoribosyl)-5-amino-4-imidazolecarboxamide. 1-(5'-Phosphoribosyl)-5-amino-4-(N-succinocarboxamide)-imidazole <=> Fumarate + 1-(5'-Phosphoribosyl)-5-amino-4-imidazolecarboxamide (R04559, EC 4.3.2.2). Catalysed by adenylosuccinate lyase: purB.
  trans-Anhydromevalonate 5-phosphate <=> Isopentenyl phosphate. trans-Anhydromevalonate 5-phosphate <=> Isopentenyl phosphate + CO2 (R12895, EC 4.1.1.126). Catalysed by flavin prenyltransferase: ubiX.
  L-Glutamate <=> L-Glutamyl-tRNA(Glu). tRNA(Glu) + L-Glutamate + ATP <=> L-Glutamyl-tRNA(Glu) + Diphosphate + AMP (R05578, EC 6.1.1.17). Catalysed by glutamyl-tRNA synthetase: gltX (GII40_00296).
  Glycine <=> Ammonia. Glycine + Tetrahydrofolate + NAD+ <=> 5,10-Methylenetetrahydrofolate + Ammonia + CO2 + NADH + H+ (R01221, EC 1.4.1.27). Catalysed by dihydrolipoyl dehydrogenase: lpdA (GII40_00157).
  Guanosine <=> alpha-D-Ribose 1-phosphate. Guanosine + Orthophosphate <=> Guanine + alpha-D-Ribose 1-phosphate (R02147, EC 2.4.2.1). Catalysed by purine-nucleoside phosphorylase: deoD (GII40_00415).
  GTP <=> 2,5-Diamino-6-(5-phospho-D-ribosylamino)pyrimidin-4(3H)-one. GTP + 4 H2O <=> Formate + 2,5-Diamino-6-(5-phospho-D-ribosylamino)pyrimidin-4(3H)-one + 2 Orthophosphate (R00425, EC 3.5.4.25). Catalysed by GTP cyclohydrolase II: ribA (GII40_00198).
  6,7-Dimethyl-8-(D-ribityl)lumazine <=> Riboflavin. 2 6,7-Dimethyl-8-(D-ribityl)lumazine <=> Riboflavin + 5-Amino-6-(1-D-ribitylamino)uracil (R00066, EC 2.5.1.9). Catalysed by riboflavin synthase: ribC (GII40_00531).
  Riboflavin <=> FMN. ATP + Riboflavin <=> ADP + FMN (R00549, EC 2.7.1.26). Catalysed by riboflavin kinase / FMN adenylyltransferase: ribF (GII40_00589).
  FMN <=> FAD. ATP + FMN <=> Diphosphate + FAD (R00161, EC 2.7.7.2). Catalysed by riboflavin kinase / FMN adenylyltransferase: ribF.
  Demethylmenaquinol <=> Menaquinol. Demethylmenaquinol + S-Adenosyl-L-methionine <=> Menaquinol + S-Adenosyl-L-homocysteine (R09736, EC 2.1.1.163). Catalysed by demethylmenaquinone methyltransferase / 2-methoxy-6-polyprenyl-1,4-benzoquinol methylase: ubiE.
  Enzyme N6-(dihydrolipoyl)lysine <=> Enzyme N6-(lipoyl)lysine. Enzyme N6-(dihydrolipoyl)lysine + NAD+ <=> Enzyme N6-(lipoyl)lysine + NADH + H+ (R07618, EC 1.8.1.4). Catalysed by dihydrolipoyl dehydrogenase: lpdA.
  Anthraniloyl-CoA <=> 2-Methylquinolin-4-ol. Anthraniloyl-CoA + 2 Malonyl-CoA <=> 2-Methylquinolin-4-ol + 3 CO2 + 3 CoA (R12049, EC 2.3.1.-). Catalysed by acyl carrier protein: acpP (GII40_00491).
  Inosine <=> Hypoxanthine. Inosine + Orthophosphate <=> Hypoxanthine + alpha-D-Ribose 1-phosphate (R01863, EC 2.4.2.1). Catalysed by purine-nucleoside phosphorylase: deoD.
  7,8-Dihydroneopterin 3'-triphosphate <=> 6-Pyruvoyltetrahydropterin. 7,8-Dihydroneopterin 3'-triphosphate <=> 6-Pyruvoyltetrahydropterin + Triphosphate (R04286, EC 4.2.3.12). Catalysed by 6-pyruvoyltetrahydropterin/6-carboxytetrahydropterin synthase: queD.
  Chorismate <=> Anthranilate. Chorismate + Ammonia <=> Anthranilate + Pyruvate + H2O (R00985, EC 4.1.3.27). Catalysed by anthranilate synthase component I: trpE (GII40_00232); anthranilate synthase component II: trpG (GII40_00233).
  Chorismate <=> Anthranilate. Chorismate + L-Glutamine <=> Anthranilate + Pyruvate + L-Glutamate (R00986, EC 4.1.3.27). Catalysed by anthranilate synthase component I: trpE; anthranilate synthase component II: trpG.
  1D-myo-Inositol 3-phosphate <=> myo-Inositol. 1D-myo-Inositol 3-phosphate + H2O <=> myo-Inositol + Orthophosphate (R01187, EC 3.1.3.25). Catalysed by myo-inositol-1(or 4)-monophosphatase: suhB (GII40_00455).
  Dihydrolipoylprotein <=> Lipoylprotein. Dihydrolipoylprotein + NAD+ <=> Lipoylprotein + NADH + H+ (R03815, EC 1.8.1.4). Catalysed by dihydrolipoyl dehydrogenase: lpdA.
  sn-Glycerol 3-phosphate <=> 1-Acyl-sn-glycerol 3-phosphate. sn-Glycerol 3-phosphate + Acyl-CoA <=> 1-Acyl-sn-glycerol 3-phosphate + CoA (R00851, EC 2.3.1.15). Catalysed by glycerol-3-phosphate O-acyltransferase: plsB (GII40_00377).
  1-Acyl-sn-glycerol 3-phosphate <=> Phosphatidate. Phosphatidate + CoA <=> 1-Acyl-sn-glycerol 3-phosphate + Acyl-CoA (R02241, EC 2.3.1.51). Catalysed by 1-acyl-sn-glycerol-3-phosphate acyltransferase: plsC (GII40_00162).
  Sedoheptulose 7-phosphate <=> D-glycero-alpha-D-manno-Heptose 7-phosphate (R09769, EC 5.3.1.28). Catalysed by D-sedoheptulose 7-phosphate isomerase: gmhA.
